Tetracycline biosynthesis in Mycobacterium tuberculosis 7199-99
Subsystem of Path2Models BMID000000142335, a genome-scale metabolic model of Mycobacterium tuberculosis 7199-99. It holds 1 reaction and 3 genes.
The model assigns no subsystems; reactions are grouped by the KEGG pathway of their KEGG reaction, so a group may be only a fragment of its pathway. Arrows are two-way because the pipeline did not curate directions.

1. Acetyl-CoA:carbon-dioxide ligase (ADP-forming), EC 6.4.1.2
   H(+) + malonyl-CoA(5-) + ADP + phosphate ⇌ acetyl-CoA(4-) + ATP + bicarbonate  (intracellular)
   Genes: MT7199_0923 or MT7199_2532 or MT7199_3327

Genes: MT7199_0923, MT7199_2532, MT7199_3327